One subsystem of KBase model GCF_000252855.1, a genome-scale metabolic model of Riemerella anatipestifer ATCC 11845 = DSM 15868: 22 reactions and 9 genes.
The model file names no subsystems; reactions are grouped by the subsystem or pathway that their identifiers have in BiGG, VMH, KEGG or MetaCyc, so a group may be only a fragment of its pathway.

reaction | equation | compartment | EC | gene rule | PMID
Uroporphyrinogen I carboxy-lyase | 4 H+ + UroporphyrinogenI ⇌ 4 CO2 + CoproporphyrinogenI | cytosol | 4.1.1.37 | RA0C_RS07860 | -
5-aminolevulinate hydro-lyase (adding 5-aminolevulinate and cyclizing; porphobilinogen-forming) | 2 5-Aminolevulinate → 2 H2O + H+ + Porphobilinogen | cytosol | 4.2.1.24 | RA0C_RS04130 | -
porphobilinogen:(4-[2-carboxyethyl]-3-[carboxymethyl]pyrrol-2-yl)methyltransferase (hydrolysing) | H2O + 4 Porphobilinogen → 4 NH3 + Hydroxymethylbilane | cytosol | 2.5.1.61, 4.3.1.8 | RA0C_RS07870 | -
Hydroxymethylbilane hydro-lyase(cyclizing) | Hydroxymethylbilane → H2O + UroporphyrinogenIII | cytosol | 4.2.1.75 | - | -
Uroporphyrinogen-III carboxy-lyase | 4 H+ + UroporphyrinogenIII ⇌ 4 CO2 + CoproporphyrinogenIII | cytosol | 4.1.1.37 | RA0C_RS07860 | -
coproporphyrinogen-III:S-adenosyl-L-methionine oxidoreductase(decarboxylating) | 2 S-Adenosyl-L-methionine + CoproporphyrinogenIII ⇌ 2 CO2 + 2 L-Methionine + ProtoporphyrinogenIX + 2 5'-Deoxyadenosine | cytosol | 1.3.98.3, 1.3.99.22 | RA0C_RS02725 | -
Protoporphyrinogen-IX:oxygen oxidoreductase | 3 O2 + 2 ProtoporphyrinogenIX → 6 H2O + 2 Protoporphyrin | cytosol | 1.3.3.4 | - | -
protoheme ferro-lyase (protoporphyrin-forming) | Protoporphyrin + Fe2+ ⇌ Heme + 2 H+ | cytosol | 4.99.1.1 | RA0C_RS08070 | -
Coproporphyrinogen:oxygen oxidoreductase(decarboxylating) | O2 + 2 H+ + CoproporphyrinogenIII → 2 H2O + 2 CO2 + ProtoporphyrinogenIX | cytosol | 1.3.3.3 | - | -
S-Adenosyl-L-methionine:uroporphyrin-III C-methyltransferase | 2 S-Adenosyl-L-methionine + UroporphyrinogenIII → 2 S-Adenosyl-homocysteine + H+ + Precorrin 2 | cytosol | 2.1.1.107 | - | -
S-Adenosyl-L-methionine:uroporphyrin-III C-methyltransferase | NAD + Precorrin 2 → NADH + 2 H+ + Sirohydrochlorin | cytosol | 1.3.1.76 | - | -
S-Adenosyl-L-methionine:uroporphyrin-III C-methyltransferase | Sirohydrochlorin + Fe2+ → 2 H+ + Siroheme | cytosol | 4.99.1.4 | - | -
(S)-4-Amino-5-oxopentanoate 4,5-aminomutase | 5-Aminolevulinate ⇌ L-Glutamate1-semialdehyde | cytosol | 5.4.3.8 | RA0C_RS09690 | -
L-glutamate-semialdehyde: NADP+ oxidoreductase(L-glutamyl-tRNA(Glu)-forming) | NADPH + H+ + L-Glutamyl-tRNA-Glu ⇌ NADP + L-Glutamate1-semialdehyde + tRNA-Glu | cytosol | 1.2.1.70 | RA0C_RS07875 | -
L-Glutamate:tRNA(Glu) ligase (AMP-forming) | ATP + L-Glutamate + tRNA-Glu → PPi + AMP + H+ + L-Glutamyl-tRNA-Glu | cytosol | 6.1.1.17, 6.1.1.24 | RA0C_RS05220 | -
Fe(II):oxygen oxidoreductase | O2 + 4 H+ + 4 Fe2+ ⇌ 2 H2O + 4 fe3 | cytosol | 1.16.3.1 | RA0C_RS07980 | -
Nicotinate-nucleotide:dimethylbenzimidazole phospho-D-ribosyltransferase | Nicotinate ribonucleotide + Dimethylbenzimidazole → H+ + Niacin + alpha-Ribazole 5'-phosphate | cytosol | 2.4.2.21 | - | -
alpha-ribazole 5-phosphate phosphatase | H2O + alpha-Ribazole 5'-phosphate → Phosphate + alpha-Ribazole | cytosol | 3.1.3.73 | - | -
Adenosylcobalamin 5'-phosphate synthase | alpha-Ribazole + Adenosylcobinamide-GDP → H+ + GMP + Calomide | cytosol | 2.7.8.26 | - | -
ATP:cobinamide Cobeta-adenosyltransferase | ATP + H+ + Cobinamide → Triphosphate + Adenosyl cobinamide | cytosol | 2.5.1.17 | - | -
Adenosyl cobinamide kinase | ATP + Adenosyl cobinamide → ADP + H+ + Adenosyl cobinamide phosphate | cytosol | 2.7.1.156 | - | -
Adenosyl cobinamide phosphate guanyltransferase | GTP + Adenosyl cobinamide phosphate → PPi + H+ + Adenosylcobinamide-GDP | cytosol | 2.7.7.62 | - | -

Subsystem: Porphyrin and chlorophyll metabolism